One subsystem of iTM686_sbml3 (SystemsBioinformatics/cbmpy), a genome-scale metabolic model of Synechocystis sp. PCC 6803: 12 reactions and 10 genes.

1. succinyl-diaminopimelate desuccinylase, EC 3.5.1.18
   H2O + N-Succinyl-LL-2,6-diaminoheptanedioate → LL-2,6-Diaminoheptanedioate + Succinate  (cytosol)

2. diaminopimelate epimerase, EC 5.1.1.7
   LL-2,6-Diaminoheptanedioate ⇌ meso-2,6-Diaminoheptanedioate  (cytosol)
   Genes: slr1665

3. diaminopimelate decarboxylase, EC 4.1.1.20
   H+ + meso-2,6-Diaminoheptanedioate → CO2 + L-Lysine  (cytosol)
   Genes: sll0504

4. Lysyl-tRNA synthetase, EC 6.1.1.6
   ATP + L-Lysine + tRNA(Lys) → Diphosphate + AMP + L-Lysine-tRNA (Lys)  (cytosol)
   Genes: slr1550

5. lysine decarboxylase, EC 4.1.1.18
   H+ + L-Lysine → CO2 + 1,5-Diaminopentane  (cytosol)
   Genes: sll1683

6. ornithine carbamoyltransferase, EC 2.1.3.3
   Carbamoyl phosphate + Ornithine ⇌ H+ + Phosphate + L-Citrulline  (cytosol)
   Genes: sll0902

7. homoserine dehydrogenase (NADH), EC 1.1.1.3
   NAD+ + L-Homoserine ⇌ H+ + NADH + L-Aspartate 4-semialdehyde  (cytosol)
   Genes: sll0455

8. dihydrodipicolinate synthase, EC 4.2.1.52
   Pyruvate + L-Aspartate 4-semialdehyde → H+ + 2 H2O + 2,3-Dihydrodipicolinate  (cytosol)
   Genes: slr0550

9. dihydrodipicolinate reductase (NADPH), EC 1.3.1.26
   H+ + NADPH + 2,3-Dihydrodipicolinate → NADP+ + 2,3,4,5-Tetrahydrodipicolinate  (cytosol)
   Genes: sll1058

10. MNXR33992
   H2O + L-Glutamate + H+ + 2,3,4,5-Tetrahydrodipicolinate → LL-2,6-Diaminoheptanedioate + 2-Oxoglutarate  (cytosol)

11. succinyldiaminopimelate transaminase, EC 2.6.1.17
   2-Oxoglutarate + N-Succinyl-LL-2,6-diaminoheptanedioate ⇌ L-Glutamate + N-Succinyl-2-L-amino-6-oxoheptanedioate  (cytosol)
   Genes: (sll0006) or (sll0938)

12. tetrahydrodipicolinate succinylase, EC 2.3.1.117
   H2O + 2,3,4,5-Tetrahydrodipicolinate + Succinyl-CoA → CoA + N-Succinyl-2-L-amino-6-oxoheptanedioate  (cytosol)

Subsystem: Lysine metabolism